One subsystem of bsubtilis (hollowjellyfish0405/GEM-Analysis-gapseq-AlphaGEM-Zebrafish), a genome-scale metabolic model of an organism or community that the file does not name: 21 reactions and 7 genes.

reaction | equation | compartment | EC | gene rule | PMID
Succinyl-CoA:acetyl-CoA C-acyltransferase | CoA + 3-Oxoadipyl-CoA => Acetyl-CoA + Succinyl-CoA | cytosol | 2.3.1.9, 2.3.1.16 | (sp_O32177_O32177 and sp_P45855_P45855) or sp_O07618_O07618 | -
acetyl-CoA:propanoyl-CoA 2-C-acetyltransferase | Acetyl-CoA + Propionyl-CoA <=> CoA + 2-Methylacetoacetyl-CoA | cytosol | 2.3.1.9, 2.3.1.16 | (sp_O32177_O32177 and sp_P45855_P45855) or sp_O07618_O07618 | -
butanoyl-CoA:acetyl-CoA C-butanoyltransferase | Acetyl-CoA + Butyryl-CoA <=> CoA + 3-Oxohexanoyl-CoA | cytosol | 2.3.1.9, 2.3.1.16 | (sp_O32177_O32177 and sp_P45855_P45855) or sp_O07618_O07618 | -
Octanoyl-CoA:acetyl-CoA C-acyltransferase | Acetyl-CoA + Octanoyl-CoA <=> CoA + 3-Oxodecanoyl-CoA | cytosol | 2.3.1.9, 2.3.1.16 | (sp_O32177_O32177 and sp_P45855_P45855) or sp_O07618_O07618 | -
myristoyl-CoA:acetylCoA C-myristoyltransferase | Acetyl-CoA + Myristoyl-CoA <=> CoA + 3-Oxopalmitoyl-CoA | cytosol | 2.3.1.9, 2.3.1.16 | (sp_O32177_O32177 and sp_P45855_P45855) or sp_O07618_O07618 | -
Decanoyl-CoA:acetyl-CoA C-acyltransferase | Acetyl-CoA + Decanoyl-CoA <=> CoA + 3-Oxododecanoyl-CoA | cytosol | 2.3.1.9, 2.3.1.16 | (sp_O32177_O32177 and sp_P45855_P45855) or sp_O07618_O07618 | -
Hexanoyl-CoA:acetyl-CoA C-acyltransferase | Acetyl-CoA + Hexanoyl-CoA <=> CoA + 3-Oxooctanoyl-CoA | cytosol | 2.3.1.9, 2.3.1.16 | (sp_O32177_O32177 and sp_P45855_P45855) or sp_O07618_O07618 | -
rxn03796 | CoA + Benzoyl acetyl-CoA <=> H+ + Acetyl-CoA + Benzoyl-CoA | cytosol | 2.3.1.9, 2.3.1.16 | (sp_O32177_O32177 and sp_P45855_P45855) or sp_O07618_O07618 | -
Acyl-CoA:acetyl-CoA C-acyltransferase | Acetyl-CoA + Acyl-CoA <=> CoA + 3-Oxoacyl-CoA | cytosol | 2.3.1.9, 2.3.1.16 | (sp_O32177_O32177 and sp_P45855_P45855) or sp_O07618_O07618 | -
Lauroyl-CoA:acetyl-CoA C-acyltransferase | Acetyl-CoA + Lauroyl-CoA <=> CoA + 3-Oxotetradecanoyl-CoA | cytosol | 2.3.1.9, 2.3.1.16 | (sp_O32177_O32177 and sp_P45855_P45855) or sp_O07618_O07618 | -
rxn07681 | Acetyl-CoA + OPC6-CoA <=> CoA + 3-Oxo-OPC8-CoA | cytosol | 2.3.1.9, 2.3.1.16 | (sp_O32177_O32177 and sp_P45855_P45855) or sp_O07618_O07618 | -
rxn07685 | Acetyl-CoA + OPC4-CoA <=> CoA + 3-Oxo-OPC6-CoA | cytosol | 2.3.1.9, 2.3.1.16 | (sp_O32177_O32177 and sp_P45855_P45855) or sp_O07618_O07618 | -
rxn07689 | Acetyl-CoA + (+)-7-Isojasmonic acid CoA <=> CoA + 3-Oxo-OPC4-CoA | cytosol | 2.3.1.9, 2.3.1.16 | (sp_O32177_O32177 and sp_P45855_P45855) or sp_O07618_O07618 | -
rxn07727 | Acetyl-CoA + (4Z,7Z,10Z,13Z,16Z,19Z)-Docosahexaenoyl-CoA <=> CoA + (6Z,9Z,12Z,15Z,18Z,21Z)-3-Oxotetracosahexa-6,9,12,15,18,21-enoyl-CoA | cytosol | 2.3.1.9, 2.3.1.16 | (sp_O32177_O32177 and sp_P45855_P45855) or sp_O07618_O07618 | -
rxn07743 | Acetyl-CoA + (4Z,7Z,10Z,13Z,16Z)-Docosapentaenoyl-CoA <=> CoA + (6Z,9Z,12Z,15Z,18Z)-3-Oxotetracosapenta-6,9,12,15,18-enoyl-CoA | cytosol | 2.3.1.9, 2.3.1.16 | (sp_O32177_O32177 and sp_P45855_P45855) or sp_O07618_O07618 | -
7-methyl-3-oxo-6-octenoyl-CoA:acetyl-CoA C-acyltransferase | CoA + 7-Methyl-3-oxo-6-octenoyl-CoA <=> Acetyl-CoA + 5-Methylhex-4-enoyl-CoA | cytosol | 2.3.1.9, 2.3.1.16 | (sp_O32177_O32177 and sp_P45855_P45855) or sp_O07618_O07618 | -
3-methylcrotonyl-CoA:acetyl-CoA C-acyltransferase | CoA + 5-Methyl-3-oxo-4-hexenoyl-CoA <=> H+ + Acetyl-CoA + Dimethylacryloyl-CoA | cytosol | 2.3.1.9, 2.3.1.16 | (sp_O32177_O32177 and sp_P45855_P45855) or sp_O07618_O07618 | -
Butanoate:CoA ligase (AMP-forming) | ATP + CoA + Butyrate => PPi + H+ + AMP + Butyryl-CoA | cytosol | 6.2.1.3 | sp_O07610_O07610 or sp_O31826_O31826 or sp_P94547_P94547 | -
acetyl-CoA C-acyltransferase, putative / 3-ketoacyl-CoA thiolase, putative | CoA + 3alpha,7alpha-Dihydroxy-5beta-24-oxocholestanoyl-CoA => Propionyl-CoA + Chenodeoxyglycocholoyl-CoA | cytosol | 2.3.1.9, 2.3.1.16 | (sp_O32177_O32177 and sp_P45855_P45855) or sp_O07618_O07618 | -
(S)-3-Hydroxybutanoyl-CoA:NADP+ oxidoreductase | 2 H+ + NADPH + Acetoacetyl-CoA => NADP + 3-Hydroxybutanoyl-CoA | cytosol | 1.1.1.157 | sp_P45856_P45856 | -
3-ketoacyl-CoA thiolase | CoA + 3-Oxostearoyl-CoA => H+ + Acetyl-CoA + Palmitoyl-CoA | cytosol | 2.3.1.9, 2.3.1.16 | (sp_O32177_O32177 and sp_P45855_P45855) or sp_O07618_O07618 | -

Subsystem: 4-oxopentanoate degradation